One subsystem of 1946696.0 (lanl/friendlyNets), a genome-scale metabolic model of Lachnoclostridium sp. UBA6475: 14 reactions and 15 genes.
The model file names no subsystems; reactions are grouped by the subsystem or pathway that their identifiers have in BiGG, VMH, KEGG or MetaCyc, so a group may be only a fragment of its pathway.

- GDP-mannose -> GDP-4-dehydro-D-rhamnose + H2O in the cytosol. GDP-mannose 4,6-hydro-lyase (GDP-4-dehydro-6-deoxy-D-mannose-forming) (EC 4.2.1.47), encoded by WP_057571884.1.
- GDP-L-fucose + NADP <-> NADPH + H+ + GDP-4-dehydro-D-rhamnose in the cytosol. GDP-L-fucose:NADP+ 4-oxidoreductase (3,5-epimerizing) (EC 1.1.1.271), encoded by WP_057571882.1.
- ATP + D-fructose-1-phosphate -> ADP + H+ + D-fructose-1,6-bisphosphate in the cytosol. ATP:D-fructose-1-phosphate 6-phosphotransferase (EC 2.7.1.56), encoded by WP_065548355.1 or WP_065551911.1.
- D-fructose-1-phosphate <-> D-Glyceraldehyde + Glycerone-phosphate in the cytosol. D-Fructose 1-phosphate D-glyceraldehyde-3-phosphate-lyase (EC 4.1.2.13), encoded by WP_236946189.1 or WP_065549749.1 or WP_027640330.1 or WP_065549557.1.
- L-Rhamnulose 1-phosphate <-> Glycerone-phosphate + L-Lactaldehyde in the cytosol. L-Rhamnulose-1-phosphate lactaldehyde-lyase (EC 4.1.2.19), encoded by WP_065547785.1.
- Sorbitol + NAD <-> NADH + H+ + D-Fructose in the cytosol. D-Glucitol:NAD+ 2-oxidoreductase (EC 1.1.1.124, 1.1.1.138, 1.1.1.14), encoded by WP_065548517.1.
- L-Fucose <-> L-Fuculose in the cytosol. L-fucose aldose-ketose-isomerase (EC 5.3.1.25, 5.3.1.3), encoded by WP_065551082.1.
- L-Fuculose + ATP -> L-Fuculose1-phosphate + ADP + H+ in the cytosol. ATP:L-fuculose 1-phosphotransferase (EC 2.7.1.51), encoded by WP_065551083.1.
- L-Rhamnose <-> L-Rhamnulose in the cytosol. L-Rhamnose ketol-isomerase (EC 5.3.1.14), encoded by WP_065547786.1.
- L-Rhamnulose + ATP -> L-Rhamnulose 1-phosphate + ADP + H+ in the cytosol. ATP:L-rhamnulose 1-phosphotransferase (EC 2.7.1.5), encoded by WP_065547787.1.
- beta-L-Rhamnose <-> L-Rhamnulose in the cytosol. L-Rhamnose ketol-isomerase (EC 5.3.1.14), encoded by WP_065547786.1.
- alpha-L-Rhamnose <-> L-Rhamnulose in the cytosol. L-Rhamnose ketol-isomerase (EC 5.3.1.14), encoded by WP_065547786.1.
- D-mannose-6-phosphate <-> D-Mannose1-phosphate in the cytosol. D-Mannose 6-phosphate 1,6-phosphomutase (EC 5.4.2.8), encoded by WP_065549818.1.
- D-mannose-6-phosphate -> 6-O-phosphonato-beta-D-fructofuranose in the cytosol. D-mannose-6-phosphate aldose-ketose-isomerase (EC 5.3.1.8), no gene assigned.

Subsystem: Fructose and mannose metabolism